Glutamate metabolism in an organism or community that the file does not name
Subsystem of NT5068 (franciscozorrilla/melanie_screen_GEMs), a genome-scale metabolic model of an organism or community that the file does not name. It holds 7 reactions and 12 genes.
The model file names no subsystems; reactions are grouped by the subsystem or pathway that their identifiers have in BiGG, VMH, KEGG or MetaCyc, so a group may be only a fragment of its pathway.

reaction | equation | compartment | EC | gene rule | PMID
GLNS: Glutamine synthetase | ATP + L-Glutamate + Ammonium → ADP + L-Glutamine + H+ + Phosphate | cytosol | 6.3.1.2 | NZ_CP019962_1_1130 or NZ_CP019962_1_1137 | -
GLUN: Glutaminase | L-Glutamine + H2O → L-Glutamate + Ammonium | cytosol | 6.3.5.5 | NZ_CP019962_1_3737 | -
GLUDC: Glutamate Decarboxylase | L-Glutamate + H+ → 4-Aminobutanoate + CO2 | cytosol | 4.1.1.15 | NZ_CP019962_1_2492 | -
GLUDxi: Glutamate dehydrogenase  NAD | L-Glutamate + H2O + NAD+ → 2-Oxoglutarate + H+ + NADH + Ammonium | cytosol | 1.4.1.4 | NZ_CP019962_1_2533 or NZ_CP019962_1_897 | -
GLUDy: Glutamate dehydrogenase (NADP) | L-Glutamate + H2O + NADP+ ⇌ 2-Oxoglutarate + H+ + NADPH + Ammonium | cytosol | 1.4.1.4 | NZ_CP019962_1_897 | -
GLUSx: Glutamate synthase  NADH2 | 2-Oxoglutarate + L-Glutamine + H+ + NADH → 2 L-Glutamate + NAD+ | cytosol | 1.4.1.14 | NZ_CP019962_1_1131 and NZ_CP019962_1_1132 and NZ_CP019962_1_1134 and NZ_CP019962_1_1135 and NZ_CP019962_1_1136 | -
GLUSy: Glutamate synthase (NADPH) | 2-Oxoglutarate + L-Glutamine + H+ + NADPH → 2 L-Glutamate + NADP+ | cytosol | 1.4.1.13 | NZ_CP019962_1_1132 or (NZ_CP019962_1_1132 and NZ_CP019962_1_2015) | -